RNA degradation - Staphylococcus aureus subsp. aureus ST228/18583 (MRSA)
KEGG pathway sauy03018
Organism: Staphylococcus aureus subsp. aureus ST228/18583 (MRSA) (Prokaryotes > Bacteria > Bacilli > Staphylococcus)
The steps and any description are KEGG's general ones. This genome's genes are matched to them by orthology.
Class: Genetic Information Processing > Folding, sorting and degradation

The correct processing, quality control and turnover of cellular RNA molecules are critical to many aspects in the expression of genetic information. In eukaryotes, two major pathways of mRNA decay exist and both pathways are initiated by poly(A) shortening of the mRNA. In the 5' to 3' pathway, this is followed by decapping which then permits the 5' to 3' exonucleolytic degradation of transcripts. In the 3' to 5' pathway, the exosome, a large multisubunit complex, plays a key role. The exosome exists in archaeal cells, too. In bacteria, endoribonuclease E, a key enzyme involved in RNA decay and processing, organizes a protein complex called degradosome. RNase E or R interacts with the phosphate-dependent exoribonuclease polynucleotide phosphorylase, DEAD-box helicases, and additional factors in the RNA-degrading complex.

Genes:
* eno (SAI8T7_1006110): Enolase [K01689; EC 4.2.1.11]
* pnp (SAI8T7_1009150): Polyribonucleotide nucleotidyltransferase [K00962; EC 2.7.7.8]
* rnr (SAI8T7_1006140): Ribonuclease R [K12573; EC 3.1.13.1]
* SAI8T7_1015320: DEAD/DEAH box family ATP-dependent RNA helicase [K05592; EC 5.6.2.7]
* recQ (SAI8T7_1005590): Probable DNA helicase [K03654; EC 5.6.2.4]
* SAI8T7_1010730: Probable ATP-dependent DNA helicase RecQ [K03654; EC 5.6.2.4]
* rho (SAI8T7_1015610): Transcription termination factor Rho [K03628]
* rny (SAI8T7_1009260): Ribonuclease Y [K18682; EC 3.1.-.-]
* SAI8T7_1007740: Ribonuclease J 1 [K12574; EC 3.1.-.-]
* SAI8T7_1009160: Beta-lactamase domain protein [K12574; EC 3.1.-.-]
* pfkA (SAI8T7_1012390): 6-phosphofructokinase [K00850; EC 2.7.1.11]
* dnaK (SAI8T7_1011490): Chaperone protein DnaK [K04043]
* groL (SAI8T7_1014880): 60 kDa chaperonin [K04077; EC 5.6.1.7]
